# 2-Oxocarboxylic acid metabolism - Sphingomonas sabuli
KEGG pathway ssau01210
Organism: Sphingomonas sabuli (Prokaryotes > Bacteria > Alphaproteobacteria > Sphingomonas)
Projected from a reference pathway through KEGG orthologs, so not all of it need apply to this organism.
Only part of this genome's gene assignments is listed here.
Class: Pathway map

2-Oxocarboxylic acids, also called 2-oxo acids and alpha-keto acids, are the most elementary set of metabolites that includes pyruvate (2-oxopropanoate), 2-oxobutanoate, oxaloacetate (2-oxosuccinate) and 2-oxoglutarate. This diagram illustrates the architecture of chain extension and modification reaction modules for 2-oxocarboxylic acids. The chain extension module RM001 is a tricarboxylic pathway where acetyl-CoA derived carbon is used to extend the chain length by one. The chain modification modules RM002 (including RM032) and RM033, together with a reductive amination step (RC00006 or RC00036), generate basic and branched-chain amino acids, respectively. The modification module RM030 is used in the biosynthesis of glucosinolates, a class of plant secondary metabolites, for conversion to oxime followed by addition of thio-glucose moiety. Furthermore, the chain extension from 2-oxoadipate to 2-oxosuberate is followed by coenzyme B biosynthesis in methonogenic archaea.

Citrate cycle, first carbon oxidation, oxaloacetate => 2-oxoglutarate (module M00010, complete in this genome)
1) Oxaloacetate + Acetyl-CoA => Citrate. Citrate + CoA <=> Acetyl-CoA + H2O + Oxaloacetate (R00351, EC 2.3.3.1). Catalysed by citrate synthase: H8M03_00930.
2) Citrate => Isocitrate. Citrate <=> cis-Aconitate + H2O (R01325, EC 4.2.1.3). Catalysed by aconitate hydratase A / 2-methylisocitrate dehydratase: acnA (H8M03_09555). Then: Isocitrate <=> cis-Aconitate + H2O (R01900, EC 4.2.1.3). Catalysed by aconitate hydratase A / 2-methylisocitrate dehydratase: acnA. Alternatively: Citrate <=> Isocitrate (R01324, EC 4.2.1.3). Catalysed by aconitate hydratase A / 2-methylisocitrate dehydratase: acnA.
3) Isocitrate => 2-Oxoglutarate. Reaction R01899 then R00268 or R00267 or R00709.

Valine/isoleucine biosynthesis, pyruvate => valine / 2-oxobutanoate => isoleucine (module M00019, partly present)
1) Pyruvate => (S)-2-Acetolactate. Reaction R00226.
2) (S)-2-Acetolactate <=> 3-Hydroxy-3-methyl-2-oxobutanoic acid (R05071, EC 1.1.1.86). Catalysed by ketol-acid reductoisomerase: ilvC (H8M03_02770).
3) 3-Hydroxy-3-methyl-2-oxobutanoic acid => (R)-2,3-Dihydroxy-3-methylbutanoate. (R)-2,3-Dihydroxy-3-methylbutanoate + NADP+ <=> 3-Hydroxy-3-methyl-2-oxobutanoic acid + NADPH + H+ (R04440, EC 1.1.1.86). Catalysed by ketol-acid reductoisomerase: ilvC.
* Alternative to steps 2-3: (S)-2-Acetolactate => (R)-2,3-Dihydroxy-3-methylbutanoate. (R)-2,3-Dihydroxy-3-methylbutanoate + NADP+ <=> (S)-2-Acetolactate + NADPH + H+ (R04439, EC 1.1.1.86). Catalysed by ketol-acid reductoisomerase: ilvC.
4) (R)-2,3-Dihydroxy-3-methylbutanoate => 3-Methyl-2-oxobutanoic acid. Reaction R04441.
5) 3-Methyl-2-oxobutanoic acid <=> L-Valine. L-Valine + 2-Oxoglutarate <=> 3-Methyl-2-oxobutanoic acid + L-Glutamate (R01214, EC 2.6.1.42). Catalysed by branched-chain amino acid aminotransferase: H8M03_03635, H8M03_05245.
6) New starting compound: 2-Oxobutanoate => (S)-2-Aceto-2-hydroxybutanoate. Reaction R08648.
7) (S)-2-Aceto-2-hydroxybutanoate <=> (R)-3-Hydroxy-3-methyl-2-oxopentanoate (R05069, EC 1.1.1.86). Catalysed by ketol-acid reductoisomerase: ilvC.
8) (R)-3-Hydroxy-3-methyl-2-oxopentanoate => (R)-2,3-Dihydroxy-3-methylpentanoate. (R)-2,3-Dihydroxy-3-methylpentanoate + NADP+ <=> (R)-3-Hydroxy-3-methyl-2-oxopentanoate + NADPH + H+ (R05068, EC 1.1.1.86). Catalysed by ketol-acid reductoisomerase: ilvC.
9) (R)-2,3-Dihydroxy-3-methylpentanoate => (S)-3-Methyl-2-oxopentanoic acid. Reaction R05070.
10) (S)-3-Methyl-2-oxopentanoic acid <=> L-Isoleucine. L-Isoleucine + 2-Oxoglutarate <=> (S)-3-Methyl-2-oxopentanoic acid + L-Glutamate (R02199, EC 2.6.1.42). Catalysed by branched-chain amino acid aminotransferase: H8M03_03635, H8M03_05245.

Further reactions
* N-Acetyl-L-glutamate 5-semialdehyde => N-Acetylornithine. N-Acetylornithine + 2-Oxoglutarate <=> N-Acetyl-L-glutamate 5-semialdehyde + L-Glutamate (R02283, EC 2.6.1.11). Catalysed by acetylornithine/N-succinyldiaminopimelate aminotransferase: H8M03_00285.
* 4-Phospho-L-aspartate => L-Aspartate 4-semialdehyde. L-Aspartate 4-semialdehyde + Orthophosphate + NADP+ <=> 4-Phospho-L-aspartate + NADPH + H+ (R02291, EC 1.2.1.11). Catalysed by aspartate-semialdehyde dehydrogenase: H8M03_01710.
* 2-Oxoglutarate => Succinyl-CoA. 2 Reduced ferredoxin + Succinyl-CoA + CO2 + 2 H+ <=> 2 Oxidized ferredoxin + 2-Oxoglutarate + CoA (R01197, EC 1.2.7.11, 1.2.7.3). Catalysed by 2-oxoglutarate/2-oxoacid ferredoxin oxidoreductase subunit alpha: H8M03_11745; 2-oxoglutarate/2-oxoacid ferredoxin oxidoreductase subunit beta: H8M03_11750.
* 2-Oxoglutarate => Succinyl-CoA. 2-Oxoglutarate + CoA + NAD+ <=> Succinyl-CoA + CO2 + NADH + H+ (R08549, EC 1.2.1.105). Catalysed by dihydrolipoyl dehydrogenase: lpdA (H8M03_05275), lpdA (H8M03_11260); 2-oxoglutarate dehydrogenase E2 component (dihydrolipoamide succinyltransferase): odhB (H8M03_11280).
* 2-Oxoadipate => Glutaryl-CoA. 2-Oxoadipate + CoA + NAD+ <=> Glutaryl-CoA + CO2 + NADH + H+ (R01933, EC 1.2.1.-). Catalysed by dihydrolipoyl dehydrogenase: lpdA; 2-oxoglutarate dehydrogenase E2 component (dihydrolipoamide succinyltransferase): odhB.
* Pyruvate => Acetyl-CoA. Pyruvate + CoA + NAD+ <=> Acetyl-CoA + CO2 + NADH + H+ (R00209, EC 1.2.1.104). Catalysed by pyruvate dehydrogenase E1 component subunit alpha: pdhA (H8M03_04365); pyruvate dehydrogenase E1 component subunit beta: H8M03_04355; dihydrolipoyl dehydrogenase: lpdA; pyruvate dehydrogenase E2 component (dihydrolipoyllysine-residue acetyltransferase): H8M03_11655.
* Pyruvate => Acetyl-CoA. 2 Reduced ferredoxin + Acetyl-CoA + CO2 + 2 H+ <=> 2 Oxidized ferredoxin + Pyruvate + CoA (R01196, EC 1.2.7.11). Catalysed by 2-oxoglutarate/2-oxoacid ferredoxin oxidoreductase subunit alpha: H8M03_11745; 2-oxoglutarate/2-oxoacid ferredoxin oxidoreductase subunit beta: H8M03_11750.
* 3-Methyl-2-oxobutanoic acid => 2-Methylpropanoyl-CoA. 3-Methyl-2-oxobutanoic acid + CoA + NAD+ <=> 2-Methylpropanoyl-CoA + CO2 + NADH + H+ (R01210, EC 1.2.1.25). Catalysed by 2-oxoisovalerate dehydrogenase E1 component subunit alpha: H8M03_07935; 2-oxoisovalerate dehydrogenase E1 component subunit beta: H8M03_07940; dihydrolipoyl dehydrogenase: lpdA; 2-oxoisovalerate dehydrogenase E1 component: H8M03_04020.
* 2-Oxobutanoate <=> (S)-2-Aminobutanoate. (S)-2-Aminobutanoate + 2-Oxoglutarate <=> 2-Oxobutanoate + L-Glutamate (R10991, EC 2.6.1.42). Catalysed by branched-chain amino acid aminotransferase: H8M03_03635, H8M03_05245.
* (S)-3-Methyl-2-oxopentanoic acid => (S)-2-Methylbutanoyl-CoA. (S)-3-Methyl-2-oxopentanoic acid + CoA + NAD+ <=> (S)-2-Methylbutanoyl-CoA + CO2 + NADH + H+ (R03171, EC 1.2.1.25). Catalysed by 2-oxoisovalerate dehydrogenase E1 component subunit alpha: H8M03_07935; 2-oxoisovalerate dehydrogenase E1 component subunit beta: H8M03_07940; dihydrolipoyl dehydrogenase: lpdA; 2-oxoisovalerate dehydrogenase E1 component: H8M03_04020.
* 4-Methyl-2-oxopentanoate <=> L-Leucine. L-Leucine + 2-Oxoglutarate <=> 4-Methyl-2-oxopentanoate + L-Glutamate (R01090, EC 2.6.1.42). Catalysed by branched-chain amino acid aminotransferase: H8M03_03635, H8M03_05245.
* 4-Methyl-2-oxopentanoate => 3-Methylbutanoyl-CoA. 4-Methyl-2-oxopentanoate + CoA + NAD+ <=> 3-Methylbutanoyl-CoA + CO2 + NADH + H+ (R01651, EC 1.2.1.25). Catalysed by 2-oxoisovalerate dehydrogenase E1 component subunit alpha: H8M03_07935; 2-oxoisovalerate dehydrogenase E1 component subunit beta: H8M03_07940; dihydrolipoyl dehydrogenase: lpdA; 2-oxoisovalerate dehydrogenase E1 component: H8M03_04020.
* Links 2-Oxo-5-methylthiopentanoic acid and Homomethionine. 2-Oxo-5-methylthiopentanoic acid + L-Amino acid <=> Homomethionine + 2-Oxo acid (R08622, EC 2.6.1.-). Catalysed by branched-chain amino acid aminotransferase: H8M03_03635, H8M03_05245.
* Links 2-Oxo-6-methylthiohexanoic acid and Dihomomethionine. 2-Oxo-6-methylthiohexanoic acid + L-Amino acid <=> Dihomomethionine + 2-Oxo acid (R08626, EC 2.6.1.-). Catalysed by branched-chain amino acid aminotransferase: H8M03_03635, H8M03_05245.

Modules complete in this genome
* Citrate cycle, first carbon oxidation, oxaloacetate => 2-oxoglutarate (M00010)
* Citrate cycle, second carbon oxidation, 2-oxoglutarate => oxaloacetate (M00011)
* Pyruvate oxidation, pyruvate => acetyl-CoA (M00307)

Related pathways
* Citrate cycle (TCA cycle); Arginine biosynthesis; Alanine, aspartate and glutamate metabolism; Glycine, serine and threonine metabolism; Cysteine and methionine metabolism; Valine, leucine and isoleucine biosynthesis; Lysine biosynthesis; Lysine degradation; Pyruvate metabolism; Propanoate metabolism; Methane metabolism
